A KEGG organism pathway
Organism: Acetobacter pasteurianus IFO 3283-03 (Prokaryotes > Bacteria > Alphaproteobacteria > Acetobacter)
Derived from the reference map by orthology, which does not show that the pathway is active here.

Reactions:
1-Hydroxymethylnaphthalene => 1-Naphthaldehyde. 1-Hydroxymethylnaphthalene + NAD+ <=> 1-Naphthaldehyde + NADH + H+ (R06917, EC 1.1.1.1). Catalysed by S-(hydroxymethyl)glutathione dehydrogenase / alcohol dehydrogenase: APA03_12700; alcohol dehydrogenase, propanol-preferring: APA03_00250, APA03_08590.
(2-Naphthyl)methanol => 2-Naphthaldehyde. (2-Naphthyl)methanol + NAD+ <=> 2-Naphthaldehyde + NADH + H+ (R06927, EC 1.1.1.1). Catalysed by S-(hydroxymethyl)glutathione dehydrogenase / alcohol dehydrogenase: APA03_12700; alcohol dehydrogenase, propanol-preferring: APA03_00250, APA03_08590.

This pathway is Naphthalene degradation - Acetobacter pasteurianus IFO 3283-03.
KEGG pathway apf00626
Class: Metabolism > Xenobiotics biodegradation and metabolism
